Glyoxylate and dicarboxylate metabolism in Pediococcus acidilactici DSM 20284
Subsystem of AGORA2 Pediococcus acidilactici DSM 20284, a genome-scale metabolic model of Pediococcus acidilactici DSM 20284, version 2.01. It holds 3 reactions and 2 genes.
Reactions are grouped by the subsystem they have in other AGORA2 strains.

reaction | equation | compartment | EC | gene rule | PMID
PGLYCP: Phosphoglycolate Phosphatase | 2-phosphonatoglycolate(3-) + Water -> glycolate + hydrogenphosphate | cytoplasm | 3.1.3.18 | 862514.3.peg.1012 | -
TRSAR: tartronate semialdehyde reductase irreversible | 2-Hydroxy-3-oxopropanoate + proton + Nicotinamide adenine dinucleotide - reduced -> D-glycerate + Nicotinamide adenine dinucleotide | cytoplasm | - | 862514.3.peg.1751 | -
TRSARry: tartronate semialdehyde reductase, NADP | 2-Hydroxy-3-oxopropanoate + proton + Nicotinamide adenine dinucleotide phosphate - reduced <-> D-glycerate + Nicotinamide adenine dinucleotide phosphate | cytoplasm | 1.1.1.60 | 862514.3.peg.1751 | -

Genes: 862514.3.peg.1012, 862514.3.peg.1751